698957.3 (emmamglass/bacterialvaginosis_interactions): Amino sugar and nucleotide sugar metabolism
Organism: Gardnerella vaginalis 1500E
12 reactions and 10 genes.
The model file names no subsystems; reactions are grouped by the subsystem or pathway that their identifiers have in BiGG, VMH, KEGG or MetaCyc, so a group may be only a fragment of its pathway.
Identifiers like gvg:HMPREF0421_20175 are KEGG genes, often of other species, which seem to stand in for this genome's matching genes.

1. N-Acetyl-D-glucosamine 6-phosphate 2-epimerase (rxn01506_c), EC 5.1.3.9
   N-Acetyl-D-glucosamine 6-phosphate <-> N-Acetylmannosamine 6-phosphate  (cytosol)
   Genes: gvg:HMPREF0421_20175

2. UDP-N-acetylmuramate:NADP+ oxidoreductase (rxn02285_c), EC 1.1.1.158, 1.3.1.98
   UDP-MurNAc + NADP <-> UDP-N-acetylglucosamine enolpyruvate + NADPH + H+  (cytosol)
   Genes: gva:HMPREF0424_0240

3. UDP-N-acetylmuramate:NADP+ oxidoreductase (rxn02284_c), EC 1.1.1.158, 1.3.1.98
   NAD + UDP-MurNAc <-> NADH + H+ + UDP-N-acetylglucosamine enolpyruvate  (cytosol)
   Genes: gva:HMPREF0424_0240

4. Udp-4-Deoxy-4-Formamido-L-Arabinose:Undecaprenyl-Phosphate 4-Deoxy-4-Formamido-L-Arabinosyltransferase (rxn07476_c), EC 2.4.2.-, 2.7.8.30
   UDP-L-Ara4FN + H+ + Undecaprenylphosphate <-> Undecaprenyl phosphate alpha-L-Ara4FN + UDP  (cytosol)
   Genes: dao:Desac_2864

5. N-Acetyl-D-glucosamine-6-phosphate amidohydrolase (rxn01484_c), EC 3.5.1.25
   H2O + N-Acetyl-D-glucosamine 6-phosphate <-> Acetate + D-Glucosamine phosphate  (cytosol)
   Genes: gvg:HMPREF0421_20182

6. D-Glucosamine-6-Phosphate Aminohydrolase (Ketol Isomerizing) (rxn15061_c), EC 3.5.99.6
   D-Glucosamine phosphate + H2O <-> 6-O-phosphonato-beta-D-fructofuranose + NH3  (cytosol)
   Genes: gvh:HMPREF9231_0060

7. Phosphoglucosamine Mutase (rxn32450_c), EC 5.4.2.10
   D-Glucosamine phosphate <-> D-Glucosamine1-phosphate  (cytosol)
   Genes: gva:HMPREF0424_1148

8. Glucosamine-1-Phosphate N-Acetyltransferase (rxn30020_c), EC 2.3.1.157
   D-Glucosamine1-phosphate + Acetyl-CoA -> CoA + H+ + N-Acetyl-D-glucosamine1-phosphate  (cytosol)
   Genes: gva:HMPREF0424_1013

9. Udp-N-Acetylglucosamine Diphosphorylase (rxn30068_c), EC 2.7.7.23
   N-Acetyl-D-glucosamine1-phosphate + UTP <-> PPi + UDP-N-acetylglucosamine  (cytosol)
   Genes: gva:HMPREF0424_1013

10. Phosphoenolpyruvate:Udp-N-Acetyl-D-Glucosamine 1-Carboxyvinyl-Transferase (rxn00461_c), EC 2.5.1.7
   UDP-N-acetylglucosamine + Phosphoenolpyruvate -> UDP-N-acetylglucosamine enolpyruvate + Phosphate  (cytosol)
   Genes: gva:HMPREF0424_0206

11. UDP-N-acetyl-D-glucosamine 2-epimerase (rxn00297_c), EC 5.1.3.14
   UDP-N-acetylglucosamine <-> UDP-N-acetyl-D-mannosamine  (cytosol)

12. chitobiose N-acetylglucosaminohydrolase (rxn15005_c), EC 3.2.1.52
   Chitobiose + H2O <-> 2 N-Acetyl-beta-D-glucosamine  (cytosol)
   Genes: vig:BKP57_05100 or rim:ROI_35740